Cardiolipin Biosynthesis CL(i-16:0/a-17:0/i-17:0/20:0) (PW436233)

Organism: Mus musculus
Category: Metabolic
Propagated by homology from PW375082

Description
Cardiolipin (CL) is an important component of the inner mitochondrial membrane where it constitutes about 20% of the total lipid composition. It is essential for the optimal function of numerous enzymes that are involved in mitochondrial energy metabolism (Wikipedia). Cardiolipin biosynthesis occurs mainly in the mitochondria, but there also exists an alternative synthesis route for CDP-diacylglycerol that takes place in the endoplasmic reticulum. This second route may supplement this pathway. All membrane-localized enzymes are coloured dark green in the image. First, dihydroxyacetone phosphate (or glycerone phosphate) from glycolysis is used by the cytosolic enzyme glycerol-3-phosphate dehydrogenase [NAD(+)] to synthesize sn-glycerol 3-phosphate. Second, the mitochondrial outer membrane enzyme glycerol-3-phosphate acyltransferase esterifies an acyl-group to the sn-1 position of sn-glycerol 3-phosphate to form 1-acyl-sn-glycerol 3-phosphate (lysophosphatidic acid or LPA). Third, the enzyme 1-acyl-sn-glycerol-3-phosphate acyltransferase converts LPA into phosphatidic acid (PA or 1,2-diacyl-sn-glycerol 3-phosphate) by esterifying an acyl-group to the sn-2 position of the glycerol backbone. PA is then transferred to the inner mitochondrial membrane to continue cardiolipin synthesis. Fourth, magnesium-dependent phosphatidate cytidylyltransferase catalyzes the conversion of PA into CDP-diacylglycerol. Fifth, CDP-diacylglycerol--glycerol-3-phosphate 3-phosphatidyltransferase synthesizes phosphatidylglycerophosphate (PGP). Sixth, phosphatidylglycerophosphatase and protein-tyrosine phosphatase dephosphorylates PGP to form phosphatidylglycerol (PG). Last, cardiolipin synthase catalyzes the synthesis of cardiolipin by transferring a phosphatidyl group from a second CDP-diacylglycerol to PG. It requires a divalent metal cation cofactor.

Reactions among these elements
1. Dihydroxyacetone phosphate + NADH => Glycerol 3-phosphate + NAD; enzyme: Glycerol-3-phosphate dehydrogenase [NAD(+)], cytoplasmic (Gpd1)

Proteins
Glycerol-3-phosphate dehydrogenase [NAD(+)], cytoplasmic (Gpd1, P13707); Glycerol-3-phosphate dehydrogenase [NAD(+)], cytoplasmic (Gpd1, Q5DTS5); 1-Acyl-sn-glycerol-3-phosphate acyltransferase epsilon (Agpat5, Q9D1E8); 1-acyl-sn-glycerol-3-phosphate acyltransferase epsilon (Agpat5, Q8CGN6); Phosphatidate cytidylyltransferase 2 (Cds2, Q99L43); Phosphatidate cytidylyltransferase 2 (Cds2, Q6NSU1); CDP-diacylglycerol--glycerol-3-phosphate 3-phosphatidyltransferase, mitochondrial (Pgs1, Q8BHF7); CDP-diacylglycerol--glycerol-3-phosphate 3-phosphatidyltransferase, mitochondrial (Pgs1, Q8R4R7); Phosphatidylglycerophosphatase and protein-tyrosine phosphatase 1 (Ptpmt1, Q66GT5); Phosphatidylglycerophosphatase and protein-tyrosine phosphatase 1 (Ptpmt1, Q9D622); Glycerol-3-phosphate acyltransferase; Cardiolipin synthase

Genes in the diagram
Gpam, Crls1

Metabolites
Anteisoheptadecanoyl-CoA; CDP-DG(i-16:0/a-17:0); Coenzyme A; Cytidine monophosphate; Cytidine triphosphate; Dihydroxyacetone phosphate; Glycerol 3-phosphate; Hydrogen Ion; Isohexadecanoyl-CoA; NAD; NADH; PG(16:0/16:0); Phosphate; Pyrophosphate; Water